One subsystem of iAT_PLT_636 (SBRG/bigg_models_data), a genome-scale metabolic model of an organism or community that the file does not name: 24 reactions and 23 genes.

- L-Tyrosine cytosol + 2-Oxoglutarate cytosol ⇌ 3-(4-Hydroxyphenyl)pyruvate cytosol + L-Glutamate cytosol in the cytosol. Tyrosine transaminase (EC 2.6.1.1, 2.6.1.5, 2.6.1.57), encoded by 2805.
- 3-(4-Hydroxyphenyl)pyruvate cytosol + O2 cytosol → Homogentisate cytosol + CO2 cytosol in the cytosol. 4 Hydroxyphenylpyruvateoxygen oxidoreductase (EC 1.13.11.27), encoded by 3242.
- Homogentisate cytosol + O2 cytosol → 4-Maleylacetoacetate cytosol + H+ cytosol in the cytosol. Homogentisateoxygen 1 2 oxidoreductase  decyclizing (EC 1.13.11.5), encoded by 3081.
- 4-Maleylacetoacetate cytosol → 4-Fumarylacetoacetate cytosol in the cytosol. Maleylacetoacetate isomerase (EC 5.2.1.2), encoded by 2954.
- 4-Fumarylacetoacetate cytosol + H2O cytosol → H+ cytosol + Fumarate cytosol + Acetoacetate cytosol in the cytosol. Fumarylacetoacetase (EC 3.7.1.2), encoded by 2184.
- L-Tyrosine cytosol + H+ cytosol → Tyramine cytosol + CO2 cytosol in the cytosol. L-Tyrosine carboxy-lyase (EC 4.1.1.25, 4.1.1.28), encoded by 1644.
- Tyramine cytosol + H2O cytosol + O2 cytosol → 4-Hydroxyphenylacetaldehyde cytosol + Ammonium cytosol + Hydrogen peroxide cytosol in the cytosol. Tyramine:oxygen oxidoreductase(deaminating)(flavin-containing) (cytosol) (EC 1.4.3.21, 1.4.3.22, 1.4.3.4), encoded by 4128 or 4129.
- 4-Hydroxyphenylacetaldehyde cytosol + H2O cytosol + Nicotinamide adenine dinucleotide phosphate cytosol ⇌ 2 H+ cytosol + 4-Hydroxyphenylacetate cytosol + Nicotinamide adenine dinucleotide phosphate - reduced cytosol in the cytosol. 4HOXPACDOX LPAREN NADP RPAREN (EC 1.2.1.5), encoded by 218 or 220 or 221 or 222.
- S-Formylglutathione cytosol + H2O cytosol ⇌ H+ cytosol + Reduced glutathione cytosol + Formate cytosol in the cytosol. SFGTH, encoded by 2098.
- Nicotinamide adenine dinucleotide cytosol + Reduced glutathione cytosol + Formaldehyde cytosol ⇌ H+ cytosol + S-Formylglutathione cytosol + Nicotinamide adenine dinucleotide - reduced cytosol in the cytosol. Formaldehyde dehydrogenase (EC 1.1.1.284, 1.2.1.1), encoded by 128.
- Nicotinamide adenine dinucleotide cytosol + 3-Methoxy-4-hydroxyphenylacetaldehyde cytosol + H2O cytosol ⇌ 2 H+ cytosol + Nicotinamide adenine dinucleotide - reduced cytosol + Homovanillate cytosol in the cytosol. 3-Methoxy-4-hydroxyphenylacetaldehyde:NAD+ oxidoreductase (EC 1.2.1.5), encoded by 218 or 220 or 221 or 222.
- H+ cytosol + 3,4-Dihydroxy-L-phenylalanine cytosol → CO2 cytosol + Dopamine cytosol in the cytosol. 3-Hydroxy-L-tyrosine carboxy-lyase (EC 4.1.1.28), encoded by 1644.
- Dopamine cytosol + 3'-Phosphoadenylyl sulfate cytosol → H+ cytosol + Adenosine 3',5'-bisphosphate cytosol + Dopamine 3-O-sulfate cytosol in the cytosol. Dopamine Sulfotransferase (EC 2.8.2.1), encoded by 6817 or 6799.
- Dopamine cytosol + S-Adenosyl-L-methionine cytosol → H+ cytosol + 3-Methoxytyramine cytosol + S-Adenosyl-L-homocysteine cytosol in the cytosol. Dopamine:amet O-methyltransferase (EC 2.1.1.6), encoded by 1312.
- 3-Methoxytyramine cytosol + O2 cytosol + H2O cytosol → Ammonium cytosol + 3-Methoxy-4-hydroxyphenylacetaldehyde cytosol + Hydrogen peroxide cytosol in the cytosol. 3-Methoxytyramine:oxygen oxidoreductase (deaminating) (EC 1.4.3.4), encoded by 4128 or 4129.
- Dopamine cytosol + O2 cytosol + L-Ascorbate cytosol → H2O cytosol + Norepinephrine cytosol + Dehydroascorbate cytosol in the cytosol. Dopamine beta-monooxygenase (EC 1.14.17.1), encoded by 26002 or 1621.
- Norepinephrine cytosol + 3'-Phosphoadenylyl sulfate cytosol → Sulfate derivative of norepinephrine cytosol + Adenosine 3',5'-bisphosphate cytosol + H+ cytosol in the cytosol. Norepinephrine Sulfotransferase, encoded by 6818.
- Norepinephrine cytosol + S-Adenosyl-L-methionine cytosol → H+ cytosol + Adrenaline cytosol + S-Adenosyl-L-homocysteine cytosol in the cytosol. Noradrenaline N-methyltransferase (EC 2.1.1.28), encoded by 5409.
- H2O cytosol + Dopamine cytosol + O2 cytosol → 3,4-Dihydroxyphenylacetaldehyde cytosol + Ammonium cytosol + Hydrogen peroxide cytosol in the cytosol. 4-(2-Aminoethyl)-1,2-benzenediol:oxygen oxidoreductase(deaminating)(flavin-containing) (EC 1.4.3.21, 1.4.3.4, 1.4.9.2), encoded by 4128 or 4129.
- 3,4-Dihydroxyphenylacetaldehyde cytosol + H2O cytosol + Nicotinamide adenine dinucleotide cytosol → Nicotinamide adenine dinucleotide - reduced cytosol + 3,4-Dihydroxyphenylacetate cytosol + 2 H+ cytosol in the cytosol. 34DHPLACOX, encoded by 218 or 220 or 221 or 222.
- 3,4-Dihydroxyphenylacetate cytosol + S-Adenosyl-L-methionine cytosol → H+ cytosol + S-Adenosyl-L-homocysteine cytosol + Homovanillate cytosol in the cytosol. 3,4-Dihydroxyphenylacetate:amet O-methyltransferase (EC 2.1.1.6), encoded by 1312.
- Tyramine cytosol + 3'-Phosphoadenylyl sulfate cytosol → Tyramine O-sulfate cytosol + Adenosine 3',5'-bisphosphate cytosol + H+ cytosol in the cytosol. Tyramine Sulfotransferase, encoded by 6817.
- 2 L-Tyrosine cytosol + O2 cytosol → 2 3,4-Dihydroxy-L-phenylalanine cytosol in the cytosol. Tyrosine:dopa oxidase (EC 1.14.18.1), encoded by 7299.
- Tetrahydrobiopterin cytosol + L-Tyrosine cytosol + O2 cytosol → 3,4-Dihydroxy-L-phenylalanine cytosol + Tetrahydrobiopterin-4a-carbinolamine cytosol in the cytosol. Tyrosine 3-monooxygenase, encoded by 7054.

Genes: 2805, 4128, 4129, 7299, 1644, 7054, 6817, 2098, 6818, 5409, 2184, 128, 6799, 1312, 26002, 1621, 218, 220, 221, 222, 3242, 2954, 3081

Subsystem: Tyrosine metabolism